Path2Models BMID000000140242: Carbon fixation pathways in prokaryotes
Organism: Treponema primitia (strain ATCC BAA-887 / DSM 12427 / ZAS-2)
25 reactions and 65 genes.
The model assigns no subsystems; reactions are grouped by the KEGG pathway of their KEGG reaction, so a group may be only a fragment of its pathway. Arrows are two-way because the pipeline did not curate directions.

- H2O + fumarate(2-) ⇌ (S)-malate in the intracellular. (S)-malate hydro-lyase (fumarate-forming) (EC 4.2.1.2), encoded by TREPR_1306 or TREPR_1307 or MetaCyc_GH5L_2703_MONOMER or MetaCyc_GH5L_2702_MONOMER.
- H(+) + NADH(2-) + oxaloacetate ⇌ NAD(+) + (S)-malate in the intracellular. (S)-malate:NAD+ oxidoreductase (EC 1.1.1.299, 1.1.1.37, 1.1.1.38), encoded by MetaCyc_GH5L_788_MONOMER.
- H(+) + NADH(2-) + (6R)-5,10-methylenetetrahydrofolate ⇌ 5-methyltetrahydrofolate(2-) + NAD(+) in the intracellular. 5-methyltetrahydrofolate:NAD+ oxidoreductase (EC 1.5.1.20), encoded by TREPR_3127 or MetaCyc_GH5L_980_MONOMER.
- (6S)-5,6,7,8-tetrahydrofolate + acetyl-CoA(4-) ⇌ 5-methyltetrahydrofolate(2-) + CoA + carbon monoxide(1+) in the intracellular. Tetrahydrofolate + Acetyl-CoA <=> 5-Methyltetrahydrofolate + CoA + CO (EC 2.3.1.169), encoded by TREPR_3065 or TREPR_3066 or TREPR_3067.
- H(+) + 5-methyltetrahydrofolate(2-) + corrinoid ⇌ (6S)-5,6,7,8-tetrahydrofolate + Methyl-Co(III) corrinoid protein in the intracellular. 5-Methyltetrahydrofolate:Corrinoid Co-methyltransferase (EC 2.1.1.-, 2.3.1.169), encoded by TREPR_3064.
- ATP + formate + (6S)-5,6,7,8-tetrahydrofolate ⇌ 10-formyltetrahydrofolate(2-) + ADP + phosphate in the intracellular. Formate:tetrahydrofolate ligase (ADP-forming) (EC 3.5.4.9, 6.3.4.3), encoded by TREPR_3126 or TREPR_3778 or TREPR_3780 or MetaCyc_GH5L_981_MONOMER.
- H2O + (6R)-5,10-methenyltetrahydrofolate ⇌ H(+) + 10-formyltetrahydrofolate(2-) in the intracellular. 5,10-Methenyltetrahydrofolate 5-hydrolase (decyclizing) (EC 3.5.4.9, 6.3.4.3), encoded by TREPR_3124 or MetaCyc_GH5L_982_MONOMER.
- CO(2) + reduced ferredoxin ⇌ oxidized ferredoxin + H2O + carbon monoxide(1+) in the intracellular. carbon-monoxide,water:ferredoxin oxidoreductase (EC 1.2.7.4), encoded by TREPR_2359 or TREPR_3069.
- 2 H(+) + CO(2) + 2 reduced ferredoxin + succinyl-CoA(5-) ⇌ CoA + 2 oxidized ferredoxin + 2-oxoglutarate in the intracellular. 2-oxoglutarate:ferredoxin oxidoreductase (decarboxylating) (EC 1.2.7.3), encoded by TREPR_3419 or TREPR_3420 or TREPR_3421 or TREPR_3422 or TREPR_3835.
- CO(2) + 2-oxoglutarate + NADPH ⇌ NADP(+) + isocitrate(3-) in the intracellular. Isocitrate:NADP+ oxidoreductase (decarboxylating) (EC 1.1.1.42), encoded by TREPR_2661.
- H2O + cis-aconitate(3-) ⇌ isocitrate(3-) in the intracellular. isocitrate hydro-lyase (cis-aconitate-forming) (EC 4.2.1.3), encoded by TREPR_1773 or TREPR_3317.
- (6R)-5,10-methylenetetrahydrofolate + NADP(+) ⇌ (6R)-5,10-methenyltetrahydrofolate + NADPH in the intracellular. 5,10-methylenetetrahydrofolate:NADP+ oxidoreductase (EC 1.5.1.5), encoded by TREPR_3124 or MetaCyc_GH5L_983_MONOMER.
- formate + NADP(+) ⇌ CO(2) + NADPH in the intracellular. formate:NADP+ oxidoreductase (EC 1.2.1.2, 1.2.1.43), encoded by TREPR_3099 or MetaCyc_GH5L_1005_MONOMER.
- H(+) + CO(2) + reduced ferredoxin + acetyl-CoA(4-) ⇌ CoA + oxidized ferredoxin + pyruvate in the intracellular. pyruvate:ferredoxin 2-oxidoreductase (CoA-acetylating) (EC 1.2.7.-, 1.2.7.1), encoded by TREPR_3835 or TREPR_1990 or MetaCyc_GH5L_2063_MONOMER.
- pyruvate + ATP + phosphate ⇌ H(+) + diphosphate(3-) + AMP + phosphoenolpyruvate in the intracellular. ATP:pyruvate,phosphate phosphotransferase (EC 2.7.9.1), encoded by TREPR_1839 or TREPR_2255 or MetaCyc_GH5L_1823_MONOMER or MetaCyc_GH5L_2202_MONOMER.
- H(+) + oxaloacetate + phosphate ⇌ CO(2) + H2O + phosphoenolpyruvate in the intracellular. phosphate:oxaloacetate carboxy-lyase (adding phosphate;phosphoenolpyruvate-forming) (EC 4.1.1.31), encoded by TREPR_3050.
- H2O + pyruvate + ATP ⇌ 2 H(+) + AMP + phosphoenolpyruvate + phosphate in the intracellular. ATP:pyruvate,water phosphotransferase (EC 2.7.9.2), encoded by TREPR_0649.
- diphosphate(3-) + AMP + acetyl-CoA(4-) ⇌ CoA + acetate + ATP in the intracellular. Acetate:CoA ligase (AMP-forming) (EC 6.2.1.1), encoded by TREPR_0157 or TREPR_1800 or MetaCyc_GH5L_1038_MONOMER.
- acetyl phosphate(2-) + ADP ⇌ acetate + ATP in the intracellular. ATP:acetate phosphotransferase (EC 2.7.2.1, 2.7.2.15), encoded by TREPR_1176 or MetaCyc_GH5L_2827_MONOMER.
- pyruvate + ATP + bicarbonate ⇌ H(+) + oxaloacetate + ADP + phosphate in the intracellular. Pyruvate:carbon-dioxide ligase (ADP-forming) (EC 6.4.1.1), encoded by TREPR_1675 or TREPR_1676 or TREPR_1677 or MetaCyc_GH5L_2736_MONOMER.
- CoA + citrate + ATP ⇌ acetyl-CoA(4-) + oxaloacetate + ADP + phosphate in the intracellular. acetyl-CoA:oxaloacetate C-acetyltransferase [(pro-S)-carboxymethyl-forming, ADP-phosphorylating] (EC 2.3.3.8, 4.1.3.6), encoded by TREPR_2450 or TREPR_1286 or TREPR_1287 or TREPR_1288 or TREPR_3314 or TREPR_3315 or TREPR_3316.
- CoA + acetyl phosphate(2-) ⇌ acetyl-CoA(4-) + phosphate in the intracellular. acetyl-CoA:phosphate acetyltransferase (EC 2.3.1.8), encoded by TREPR_1841 or MetaCyc_GH5L_2200_MONOMER.
- H(+) + malonyl-CoA(5-) + ADP + phosphate ⇌ acetyl-CoA(4-) + ATP + bicarbonate in the intracellular. Acetyl-CoA:carbon-dioxide ligase (ADP-forming) (EC 6.4.1.2), encoded by TREPR_0988 or TREPR_0989 or TREPR_1268 or TREPR_1269 or TREPR_1270 or TREPR_1271.
- acetyl-CoA(4-) + glyoxylate ⇌ (S)-malyl-CoA in the intracellular. (3S)-3-carboxy-3-hydroxypropanoyl-CoA glyoxylate-lyase (acetyl-CoA-forming) (EC 4.1.3.24), encoded by MetaCyc_GH5L_2720_MONOMER.
- H2O + cis-aconitate(3-) ⇌ citrate in the intracellular. citrate hydro-lyase (cis-aconitate-forming) (EC 4.2.1.3, 4.2.1.4), encoded by TREPR_1773 or TREPR_3317 or MetaCyc_GH5L_799_MONOMER or MetaCyc_GH5L_2262_MONOMER.